A KEGG organism pathway
Organism: Methanosarcina siciliae HI350 (Prokaryotes > Archaea > Methanobacteriota > Methanosarcina)
The steps and any description are KEGG's general ones. This genome's genes are matched to them by orthology.

## Genes
MSSIH_3573: hypothetical protein [K01921; EC 6.3.2.4]

Name of this pathway: Vancomycin resistance - Methanosarcina siciliae HI350
KEGG pathway msz01502
Class: Human Diseases > Drug resistance: antimicrobial

Vancomycin (VCM) is a glycopeptide antibiotic agent that inhibits the synthesis of peptidolgycan in the production of bacterial cell walls. It is active in most Gram-positive bacteria and acts by binding to the D-Ala-D-Ala C-terminus of pentapeptide, thus blocking the addition of subunits to the peptidoglycan backbone. The resistance to VCM was first described among enterococci in the late 1980s in Europe. Subsequently, vancomycin-resistant enteococci (VRE) have been observed in many countries. The genes encoding resistance are carried on plasmids that can tranfer themselves from cell to cell and on tranponsons that can jump from plamids to the chromosome. Up to now, at least six resistance operon types are characterized, namely VanA, VanB, VanC, VanD, VanE and VanG. The VanA and VanB operons are detected on plasmids or in the chromosome, whereas the rest are found in the chromosome. In addition, Streptomyces, which is non-pathogenic, non-glycopeptide-producing actinomycete, also shows high-level resistance to VCM. In Streptomyces, novel genes (vanK and vanJ) are characterized with no counterparts found in the resistance clusters of pathogenic bacteria. The expression of vancomycin resistance pathway is induced by the VanS-VanR two component system, and D-Ala-D-Lac or D-Ala-D-Ser dipsipeptides are formed in place of D-Ala-D-Ala dipeptide. Thus, VCM cannot bind to pentadepsipeptide[D-Lac] or pentadepsipeptide[D-Ser]. The D-Ala-D-Lac variation shows high levels of resistance to VCM, especially in VanA type, wheras the D-Ala-D-Ser variation shows low levels of resistance. The modified pepidoglycan can interact with cross-linking enzymes (PBPs), thus cell wall is successfully formed.
